bin_15_operams (gzampieri/coco_paper): Transport, Inner Membrane
Organism: an organism or community that the file does not name
120 reactions and 57 genes.
The model file names no subsystems; reactions are grouped by the subsystem or pathway that their identifiers have in BiGG, VMH, KEGG or MetaCyc, so a group may be only a fragment of its pathway.

1. 1,2 diacylglycerol transport via flipping (periplasm to cytoplasm, n-C12:0)
   1,2-Diacyl-sn-glycerol (didodecanoyl, n-C12:0) [periplasm] → 1,2-Diacyl-sn-glycerol (didodecanoyl, n-C12:0) [cytosol]

2. 1,2 diacylglycerol transport via flipping (periplasm to cytoplasm, n-C14:0)
   1,2-Diacyl-sn-glycerol (ditetradecanoyl, n-C14:0) [periplasm] → 1,2-Diacyl-sn-glycerol (ditetradecanoyl, n-C14:0) [cytosol]

3. 1,2 diacylglycerol transport via flipping (periplasm to cytoplasm, n-C14:1)
   1,2-Diacyl-sn-glycerol (ditetradec-7-enoyl, n-C14:1) [periplasm] → 1,2-Diacyl-sn-glycerol (ditetradec-7-enoyl, n-C14:1) [cytosol]

4. 1,2 diacylglycerol transport via flipping (periplasm to cytoplasm, n-C16:0)
   1,2-Diacyl-sn-glycerol (dihexadecanoyl, n-C16:0) [periplasm] → 1,2-Diacyl-sn-glycerol (dihexadecanoyl, n-C16:0) [cytosol]

5. 1,2 diacylglycerol transport via flipping (periplasm to cytoplasm, n-C16:1)
   1,2-Diacyl-sn-glycerol (dihexadec-9-enoyl, n-C16:1) [periplasm] → 1,2-Diacyl-sn-glycerol (dihexadec-9-enoyl, n-C16:1) [cytosol]

6. 1,2 diacylglycerol transport via flipping (periplasm to cytoplasm, n-C18:0)
   1,2-Diacyl-sn-glycerol (dioctadecanoyl, n-C18:0) [periplasm] → 1,2-Diacyl-sn-glycerol (dioctadecanoyl, n-C18:0) [cytosol]

7. 1,2 diacylglycerol transport via flipping (periplasm to cytoplasm, n-C18:1)
   1,2-Diacyl-sn-glycerol (dioctadec-11-enoyl, n-C18:1) [periplasm] → 1,2-Diacyl-sn-glycerol (dioctadec-11-enoyl, n-C18:1) [cytosol]

8. 2-Acyl-sn-glycero-3-phosphoethanolamine (n-C12:0) transporter via facilitated diffusion (periplasm)
   2-Acyl-sn-glycero-3-phosphoethanolamine (n-C12:0) [periplasm] → 2-Acyl-sn-glycero-3-phosphoethanolamine (n-C12:0) [cytosol]

9. 2-Acyl-sn-glycero-3-phosphoethanolamine (n-C14:0) transporter via facilitated diffusion (periplasm)
   2-Acyl-sn-glycero-3-phosphoethanolamine (n-C14:0) [periplasm] → 2-Acyl-sn-glycero-3-phosphoethanolamine (n-C14:0) [cytosol]

10. 2-Acyl-sn-glycero-3-phosphoethanolamine (n-C14:1) transporter via facilitated diffusion (periplasm)
   2-Acyl-sn-glycero-3-phosphoethanolamine (n-C14:1) [periplasm] → 2-Acyl-sn-glycero-3-phosphoethanolamine (n-C14:1) [cytosol]

11. 2-Acyl-sn-glycero-3-phosphoethanolamine (n-C16:0) transporter via facilitated diffusion (periplasm)
   2-Acyl-sn-glycero-3-phosphoethanolamine (n-C16:0) [periplasm] → 2-Acyl-sn-glycero-3-phosphoethanolamine (n-C16:0) [cytosol]

12. 2-Acyl-sn-glycero-3-phosphoglycerol (n-C14:0) transporter via facilitated diffusion (periplasm)
   2-Acyl-sn-glycero-3-phosphoglycerol (n-C14:0) [periplasm] → 2-Acyl-sn-glycero-3-phosphoglycerol (n-C14:0) [cytosol]

13. 2-Acyl-sn-glycero-3-phosphoglycerol (n-C14:1) transporter via facilitated diffusion (periplasm)
   2-Acyl-sn-glycero-3-phosphoglycerol (n-C14:1) [periplasm] → 2-Acyl-sn-glycero-3-phosphoglycerol (n-C14:1) [cytosol]

14. 2-Acyl-sn-glycero-3-phosphoglycerol (n-C16:1) transporter via facilitated diffusion (periplasm)
   2-Acyl-sn-glycero-3-phosphoglycerol (n-C16:1) [periplasm] → 2-Acyl-sn-glycero-3-phosphoglycerol (n-C16:1) [cytosol]

15. 2-Acyl-sn-glycero-3-phosphoglycerol (n-C18:0) transporter via facilitated diffusion (periplasm)
   2-Acyl-sn-glycero-3-phosphoglycerol (n-C18:0) [periplasm] → 2-Acyl-sn-glycero-3-phosphoglycerol (n-C18:0) [cytosol]

16. 2-Acyl-sn-glycero-3-phosphoglycerol (n-C18:1) transporter via facilitated diffusion (periplasm)
   2-Acyl-sn-glycero-3-phosphoglycerol (n-C18:1) [periplasm] → 2-Acyl-sn-glycero-3-phosphoglycerol (n-C18:1) [cytosol]

17. 2DHGLCNkt tpp
   H+ [periplasm] + 2-Dehydro-D-gluconate [periplasm] → H+ [cytosol] + 2-Dehydro-D-gluconate [cytosol]

18. 4 hydroxyphenylacetate transport in via proton symport periplasm
   H+ [periplasm] + 4-Hydroxyphenylacetate [periplasm] → H+ [cytosol] + 4-Hydroxyphenylacetate [cytosol]
   Genes: bin_15_operams__2_113

19. Adenine transport via proton symport (reversible) (periplasm)
   Adenine [periplasm] + H+ [periplasm] ⇌ Adenine [cytosol] + H+ [cytosol]
   Genes: bin_15_operams__1_328

20. D-alanyl-D-alanine (DalaDala) transport via ABC system (periplasm)
   ATP [cytosol] + H2O [cytosol] + D-Alanyl-D-alanine [periplasm] → ADP [cytosol] + D-Alanyl-D-alanine [cytosol] + H+ [cytosol] + Phosphate [cytosol]
   Genes: bin_15_operams__18_15 or (bin_15_operams__18_15 and bin_15_operams__27_329) or (bin_15_operams__16_66 and bin_15_operams__18_15 and bin_15_operams__27_329) or (bin_15_operams__18_12 and bin_15_operams__18_15 and bin_15_operams__27_329)

21. L-arginine transport via ABC system (periplasm), EC 3.6.3.21
   ATP [cytosol] + H2O [cytosol] + L-Arginine [periplasm] → ADP [cytosol] + L-Arginine [cytosol] + H+ [cytosol] + Phosphate [cytosol]
   Genes: bin_15_operams__15_21 or bin_15_operams__1_311 or bin_15_operams__1_312 or bin_15_operams__1_313

22. Arsenite efflux via ATP hydrolysis (periplasm), EC 3.6.3.16
   Arsenite [cytosol] + ATP [cytosol] + H2O [cytosol] → ADP [cytosol] + H+ [cytosol] + Phosphate [cytosol] + Arsenite [periplasm]
   Genes: bin_15_operams__2_180

23. Arsenate reversible transport via symport (periplasm)
   H+ [periplasm] + Arsenate [periplasm] ⇌ Arsenate [cytosol] + H+ [cytosol]

24. L-aspartate transport via ABC system (periplasm), EC 3.6.3.21
   ATP [cytosol] + H2O [cytosol] + L-Aspartate [periplasm] → ADP [cytosol] + L-Aspartate [cytosol] + H+ [cytosol] + Phosphate [cytosol]
   Genes: bin_15_operams__1_313

25. Cadmium (Cd+2) transport out via proton antiport (periplasm)
   Cadmium [cytosol] + H+ [periplasm] + Potassium [periplasm] → H+ [cytosol] + Potassium [cytosol] + Cadmium [periplasm]
   Genes: bin_15_operams__29_6 and bin_15_operams__8_103

26. L-Cysteinylglycine (Cys-Gly) transport via ABC system (periplasm)
   ATP [cytosol] + H2O [cytosol] + Cys-Gly [periplasm] → ADP [cytosol] + Cys-Gly [cytosol] + H+ [cytosol] + Phosphate [cytosol]
   Genes: (bin_15_operams__18_15 and bin_15_operams__27_329) or (bin_15_operams__16_66 and bin_15_operams__18_15 and bin_15_operams__27_329) or (bin_15_operams__18_12 and bin_15_operams__18_15 and bin_15_operams__27_329)

27. Choline transport via ABC system (periplasm)
   ATP [cytosol] + H2O [cytosol] + Choline [periplasm] → ADP [cytosol] + Choline [cytosol] + H+ [cytosol] + Phosphate [cytosol]
   Genes: bin_15_operams__3_198

28. Citrate transport via succinate antiport (periplasm)
   Succinate [cytosol] + Citrate [periplasm] → Citrate [cytosol] + Succinate [periplasm]
   Genes: bin_15_operams__15_67

29. CO2 transporter via diffusion (periplasm)
   CO2 [periplasm] ⇌ CO2 [cytosol]
   Genes: none (spontaneous)

30. Cobalt transport out via proton antiporter (periplasm)
   Co2+ [cytosol] + H+ [periplasm] + Potassium [periplasm] → H+ [cytosol] + Potassium [cytosol] + Co2+ [periplasm]
   Genes: bin_15_operams__29_6 and bin_15_operams__8_103

31. Chromate transport via ABC system (periplasm)
   ATP [cytosol] + H2O [cytosol] + Chromate [periplasm] → ADP [cytosol] + H+ [cytosol] + Phosphate [cytosol] + Chromate [cytosol]
   Genes: bin_15_operams__3_198

32. Ethanol reversible transport via diffusion (periplasm)
   Ethanol [periplasm] ⇌ Ethanol [cytosol]
   Genes: none (spontaneous)

33. Fatty-acid--CoA ligase (isovalerate transport via vectoral Co-A coupling)
   ATP [cytosol] + Coenzyme A [cytosol] + H+ [periplasm] + 3-Methylbutanoic acid [periplasm] → AMP [cytosol] + H+ [cytosol] + Diphosphate [cytosol] + Isovaleryl-CoA [cytosol]

34. Iron (III) transport via ABC system (GTP) (periplasm)
   GTP [cytosol] + H2O [cytosol] + Fe3+ [periplasm] → Fe3+ [cytosol] + GDP [cytosol] + H+ [cytosol] + Phosphate [cytosol]
   Genes: bin_15_operams__1_278

35. Enterochelin transport (secretion)
   Enterochelin [cytosol] + H+ [periplasm] → H+ [cytosol] + Enterochelin [periplasm]
   Genes: bin_15_operams__2_224

36. D-fructose transport via PEP:Pyr PTS (periplasm)
   Phosphoenolpyruvate [cytosol] + D-Fructose [periplasm] → D-Fructose 1-phosphate [cytosol] + Pyruvate [cytosol]

37. Sn-glycerol-3-phosphocholine transport via ABC system (periplasm)
   ATP [cytosol] + H2O [cytosol] + Sn-Glycero-3-phosphocholine [periplasm] → ADP [cytosol] + Sn-Glycero-3-phosphocholine [cytosol] + H+ [cytosol] + Phosphate [cytosol]
   Genes: bin_15_operams__10_61 or bin_15_operams__13_67 or bin_15_operams__2_183 or (bin_15_operams__13_67 and bin_15_operams__6_106) or (bin_15_operams__2_183 and bin_15_operams__6_106)

38. Sn-glycerol-3-phosphoethanolamine transport via ABC system (periplasm)
   ATP [cytosol] + H2O [cytosol] + Sn-Glycero-3-phosphoethanolamine [periplasm] → ADP [cytosol] + Sn-Glycero-3-phosphoethanolamine [cytosol] + H+ [cytosol] + Phosphate [cytosol]
   Genes: bin_15_operams__10_61 or bin_15_operams__13_67 or bin_15_operams__2_183 or (bin_15_operams__13_67 and bin_15_operams__6_106) or (bin_15_operams__2_183 and bin_15_operams__6_106)

39. Sn-glycerol-3-phosphoglycerol transport via ABC system (periplasm)
   ATP [cytosol] + H2O [cytosol] + Glycerophosphoglycerol [periplasm] → ADP [cytosol] + Glycerophosphoglycerol [cytosol] + H+ [cytosol] + Phosphate [cytosol]
   Genes: bin_15_operams__10_61 or bin_15_operams__13_67 or bin_15_operams__2_183 or (bin_15_operams__13_67 and bin_15_operams__6_106) or (bin_15_operams__2_183 and bin_15_operams__6_106)

40. Sn-glycerol-3-phosphoserine transport via ABC system (periplasm)
   ATP [cytosol] + H2O [cytosol] + Glycerophosphoserine [periplasm] → ADP [cytosol] + Glycerophosphoserine [cytosol] + H+ [cytosol] + Phosphate [cytosol]
   Genes: bin_15_operams__10_61 or bin_15_operams__13_67 or bin_15_operams__2_183 or (bin_15_operams__13_67 and bin_15_operams__6_106) or (bin_15_operams__2_183 and bin_15_operams__6_106)

41. D-galactose transport via ABC system (periplasm), EC 3.6.3.17
   ATP [cytosol] + H2O [cytosol] + D-Galactose [periplasm] → ADP [cytosol] + D-Galactose [cytosol] + H+ [cytosol] + Phosphate [cytosol]
   Genes: bin_15_operams__5_26

42. D-galacturonate transport via proton symport, reversible (periplasm)
   D-Galacturonate [periplasm] + H+ [periplasm] ⇌ D-Galacturonate [cytosol] + H+ [cytosol]
   Genes: bin_15_operams__1_186

43. D-glucose transport via ABC system (periplasm), EC 3.6.3.17
   ATP [cytosol] + H2O [cytosol] + D-Glucose [periplasm] → ADP [cytosol] + D-Glucose [cytosol] + H+ [cytosol] + Phosphate [cytosol]
   Genes: bin_15_operams__5_157 and bin_15_operams__6_106

44. D-glucuronate transport via proton symport, reversible (periplasm)
   D-Glucuronate [periplasm] + H+ [periplasm] ⇌ D-Glucuronate [cytosol] + H+ [cytosol]
   Genes: bin_15_operams__1_186

45. L-glutamate transport via ABC system (periplasm), EC 3.6.3.21
   ATP [cytosol] + H2O [cytosol] + L-Glutamate [periplasm] → ADP [cytosol] + L-Glutamate [cytosol] + H+ [cytosol] + Phosphate [cytosol]
   Genes: bin_15_operams__1_313

46. Sn-Glycerol 3-phosphate transport via ABC system (periplasm), EC 3.6.3.20
   ATP [cytosol] + H2O [cytosol] + Glycerol 3-phosphate [periplasm] → ADP [cytosol] + Glycerol 3-phosphate [cytosol] + H+ [cytosol] + Phosphate [cytosol]
   Genes: bin_15_operams__10_61 or bin_15_operams__13_67 or bin_15_operams__2_183 or (bin_15_operams__13_67 and bin_15_operams__6_106) or (bin_15_operams__2_183 and bin_15_operams__6_106)

47. Glycolate transport via proton symport, reversible (periplasm)
   Glycolate [periplasm] + H+ [periplasm] ⇌ Glycolate [cytosol] + H+ [cytosol]
   Genes: bin_15_operams__11_61

48. Glycerol transport via channel (periplasm)
   Glycerol [cytosol] ⇌ Glycerol [periplasm]
   Genes: none (spontaneous)

49. Glutathione export via ABC system (cytoplasm to periplasm)
   ATP [cytosol] + Reduced glutathione [cytosol] + H2O [cytosol] → ADP [cytosol] + H+ [cytosol] + Phosphate [cytosol] + Reduced glutathione [periplasm]
   Genes: bin_15_operams__2_66 or bin_15_operams__8_3

50. H2O transport via diffusion (periplasm)
   H2O [periplasm] ⇌ H2O [cytosol]
   Genes: none (spontaneous)

51. Hydrogen transport diffusion (periplasm)
   H2 [periplasm] ⇌ H2 [cytosol]
   Genes: none (spontaneous)

52. L-histidine transport via ABC system (periplasm), EC 3.6.3.21
   ATP [cytosol] + H2O [cytosol] + L-Histidine [periplasm] → ADP [cytosol] + H+ [cytosol] + L-Histidine [cytosol] + Phosphate [cytosol]
   Genes: bin_15_operams__15_21 or bin_15_operams__1_311 or bin_15_operams__1_313

53. L-histidine reversible transport via proton symport (periplasm)
   H+ [periplasm] + L-Histidine [periplasm] ⇌ H+ [cytosol] + L-Histidine [cytosol]

54. L-isoleucine transport via ABC system (periplasm)
   ATP [cytosol] + H2O [cytosol] + L-Isoleucine [periplasm] → ADP [cytosol] + H+ [cytosol] + L-Isoleucine [cytosol] + Phosphate [cytosol]
   Genes: bin_15_operams__14_34 or bin_15_operams__14_36 or bin_15_operams__1_313 or (bin_15_operams__14_34 and bin_15_operams__14_35) or (bin_15_operams__14_34 and bin_15_operams__2_250)

55. KDO(2)-lipid IV A transport via ABC system (periplasm)
   ATP [cytosol] + H2O [cytosol] + KDO(2)-lipid IV(A) [cytosol] → ADP [cytosol] + H+ [cytosol] + Phosphate [cytosol] + KDO(2)-lipid IV(A) [periplasm]
   Genes: bin_15_operams__15_13 or bin_15_operams__1_322 or bin_15_operams__2_28

56. L-leucine transport via ABC system (periplasm)
   ATP [cytosol] + H2O [cytosol] + L-Leucine [periplasm] → ADP [cytosol] + H+ [cytosol] + L-Leucine [cytosol] + Phosphate [cytosol]
   Genes: bin_15_operams__14_34 or bin_15_operams__14_36 or bin_15_operams__1_313 or (bin_15_operams__14_34 and bin_15_operams__14_35) or (bin_15_operams__14_34 and bin_15_operams__2_250)

57. Maltohexaose transport via ABC system (periplasm)
   ATP [cytosol] + H2O [cytosol] + Maltohexaose [periplasm] → ADP [cytosol] + H+ [cytosol] + Maltohexaose [cytosol] + Phosphate [cytosol]
   Genes: bin_15_operams__1_74 or bin_15_operams__2_65

58. Melibiose transport in via symport (periplasm)
   H+ [periplasm] + Melibiose [periplasm] → H+ [cytosol] + Melibiose [cytosol]
   Genes: bin_15_operams__8_105

59. Methanol reversible transport via diffusion (periplasm)
   Methanol [periplasm] ⇌ Methanol [cytosol]
   Genes: none (spontaneous)

60. Manganese (Mn+2) transport in via proton symport (periplasm)
   H+ [periplasm] + Mn2+ [periplasm] → H+ [cytosol] + Mn2+ [cytosol]
   Genes: bin_15_operams__7_100 and bin_15_operams__7_101

61. Methanesulfonate transport via ABC system (periplasm)
   ATP [cytosol] + H2O [cytosol] + Methanesulfonate [periplasm] → ADP [cytosol] + H+ [cytosol] + Methanesulfonate [cytosol] + Phosphate [cytosol]
   Genes: bin_15_operams__16_55

62. Nickel transport out via antiport (periplasm)
   Nickel [cytosol] + H+ [periplasm] + Potassium [periplasm] → H+ [cytosol] + Potassium [cytosol] + Nickel [periplasm]
   Genes: bin_15_operams__29_6 and bin_15_operams__8_103

63. Nitrate transport via ABC system (periplasm), EC 3.6.3.26
   ATP [cytosol] + H2O [cytosol] + Nitrate [periplasm] → ADP [cytosol] + H+ [cytosol] + Nitrate [cytosol] + Phosphate [cytosol]
   Genes: bin_15_operams__2_250

64. Ornithine transport via ABC system (periplasm), EC 3.6.3.21
   ATP [cytosol] + H2O [cytosol] + Ornithine [periplasm] → ADP [cytosol] + H+ [cytosol] + Ornithine [cytosol] + Phosphate [cytosol]
   Genes: bin_15_operams__15_21

65. Oxalate:Formate antiporter (periplasm)
   Formate [cytosol] + Oxalate [periplasm] ⇌ Oxalate [cytosol] + Formate [periplasm]

66. Phosphatidate transport via ABC system (n-C12:0, periplasm)
   ATP [cytosol] + H2O [cytosol] + 1,2-didodecanoyl-sn-glycerol 3-phosphate [cytosol] → ADP [cytosol] + H+ [cytosol] + Phosphate [cytosol] + 1,2-didodecanoyl-sn-glycerol 3-phosphate [periplasm]
   Genes: bin_15_operams__15_13 or bin_15_operams__1_322 or bin_15_operams__2_28

67. Phosphatidate transport via ABC system (n-C14:0, periplasm)
   ATP [cytosol] + H2O [cytosol] + 1,2-ditetradecanoyl-sn-glycerol 3-phosphate [cytosol] → ADP [cytosol] + H+ [cytosol] + Phosphate [cytosol] + 1,2-ditetradecanoyl-sn-glycerol 3-phosphate [periplasm]
   Genes: bin_15_operams__15_13 or bin_15_operams__1_322 or bin_15_operams__2_28

68. Phosphatidate transport via ABC system (n-C14:1, periplasm)
   ATP [cytosol] + H2O [cytosol] + 1,2-ditetradec-7-enoyl-sn-glycerol 3-phosphate [cytosol] → ADP [cytosol] + H+ [cytosol] + Phosphate [cytosol] + 1,2-ditetradec-7-enoyl-sn-glycerol 3-phosphate [periplasm]
   Genes: bin_15_operams__15_13 or bin_15_operams__1_322 or bin_15_operams__2_28

69. Phosphatidate transport via ABC system (n-C16:0, periplasm)
   ATP [cytosol] + H2O [cytosol] + 1,2-dihexadecanoyl-sn-glycerol 3-phosphate [cytosol] → ADP [cytosol] + H+ [cytosol] + Phosphate [cytosol] + 1,2-dihexadecanoyl-sn-glycerol 3-phosphate [periplasm]
   Genes: bin_15_operams__15_13 or bin_15_operams__1_322 or bin_15_operams__2_28

70. Phosphatidate transport via ABC system (n-C16:1, periplasm)
   ATP [cytosol] + H2O [cytosol] + 1,2-dihexadec-9-enoyl-sn-glycerol 3-phosphate [cytosol] → ADP [cytosol] + H+ [cytosol] + Phosphate [cytosol] + 1,2-dihexadec-9-enoyl-sn-glycerol 3-phosphate [periplasm]
   Genes: bin_15_operams__15_13 or bin_15_operams__1_322 or bin_15_operams__2_28

71. Phosphatidate transport via ABC system (n-C18:0, periplasm)
   ATP [cytosol] + H2O [cytosol] + 1,2-dioctadecanoyl-sn-glycerol 3-phosphate [cytosol] → ADP [cytosol] + H+ [cytosol] + Phosphate [cytosol] + 1,2-dioctadecanoyl-sn-glycerol 3-phosphate [periplasm]
   Genes: bin_15_operams__15_13 or bin_15_operams__1_322 or bin_15_operams__2_28

72. Phosphatidate transport via ABC system (n-C18:1, periplasm)
   ATP [cytosol] + H2O [cytosol] + 1,2-dioctadec-11-enoyl-sn-glycerol 3-phosphate [cytosol] → ADP [cytosol] + H+ [cytosol] + Phosphate [cytosol] + 1,2-dioctadec-11-enoyl-sn-glycerol 3-phosphate [periplasm]
   Genes: bin_15_operams__15_13 or bin_15_operams__1_322 or bin_15_operams__2_28

73. Phenylacetic acid transport via sodium symport MSF
   Sodium [periplasm] + Phenylacetic acid [periplasm] ⇌ Sodium [cytosol] + Phenylacetic acid [cytosol]

74. Phosphatidylethanolamine transport via ABC system (n-C12:0, periplasm)
   ATP [cytosol] + H2O [cytosol] + Phosphatidylethanolamine (didodecanoyl, n-C12:0) [cytosol] → ADP [cytosol] + H+ [cytosol] + Phosphate [cytosol] + Phosphatidylethanolamine (didodecanoyl, n-C12:0) [periplasm]
   Genes: bin_15_operams__15_13 or bin_15_operams__1_322 or bin_15_operams__2_28

75. Phosphatidylethanolamine transport via ABC system (n-C14:0, periplasm)
   ATP [cytosol] + H2O [cytosol] + Phosphatidylethanolamine (ditetradecanoyl, n-C14:0) [cytosol] → ADP [cytosol] + H+ [cytosol] + Phosphate [cytosol] + Phosphatidylethanolamine (ditetradecanoyl, n-C14:0) [periplasm]
   Genes: bin_15_operams__15_13 or bin_15_operams__1_322 or bin_15_operams__2_28

76. Phosphatidylethanolamine transport via ABC system (n-C14:1, periplasm)
   ATP [cytosol] + H2O [cytosol] + Phosphatidylethanolamine (ditetradec-7-enoyl, n-C14:1) [cytosol] → ADP [cytosol] + H+ [cytosol] + Phosphate [cytosol] + Phosphatidylethanolamine (ditetradec-7-enoyl, n-C14:1) [periplasm]
   Genes: bin_15_operams__15_13 or bin_15_operams__1_322 or bin_15_operams__2_28

77. Phosphatidylethanolamine transport via ABC system (n-C16:0, periplasm)
   ATP [cytosol] + H2O [cytosol] + Phosphatidylethanolamine (dihexadecanoyl, n-C16:0) [cytosol] → ADP [cytosol] + H+ [cytosol] + Phosphate [cytosol] + Phosphatidylethanolamine (dihexadecanoyl, n-C16:0) [periplasm]
   Genes: bin_15_operams__15_13 or bin_15_operams__1_322 or bin_15_operams__2_28

78. Phosphatidylethanolamine transport via ABC system (n-C16:1, periplasm)
   ATP [cytosol] + H2O [cytosol] + Phosphatidylethanolamine (dihexadec-9enoyl, n-C16:1) [cytosol] → ADP [cytosol] + H+ [cytosol] + Phosphate [cytosol] + Phosphatidylethanolamine (dihexadec-9enoyl, n-C16:1) [periplasm]
   Genes: bin_15_operams__15_13 or bin_15_operams__1_322 or bin_15_operams__2_28

79. Phosphatidylethanolamine transport via ABC system (n-C18:0, periplasm)
   ATP [cytosol] + H2O [cytosol] + Phosphatidylethanolamine (dioctadecanoyl, n-C18:0) [cytosol] → ADP [cytosol] + H+ [cytosol] + Phosphate [cytosol] + Phosphatidylethanolamine (dioctadecanoyl, n-C18:0) [periplasm]
   Genes: bin_15_operams__15_13 or bin_15_operams__1_322 or bin_15_operams__2_28

80. Phosphatidylethanolamine transport via ABC system (n-C18:1, periplasm)
   ATP [cytosol] + H2O [cytosol] + Phosphatidylethanolamine (dioctadec-11-enoyl, n-C18:1) [cytosol] → ADP [cytosol] + H+ [cytosol] + Phosphate [cytosol] + Phosphatidylethanolamine (dioctadec-11-enoyl, n-C18:1) [periplasm]
   Genes: bin_15_operams__15_13 or bin_15_operams__1_322 or bin_15_operams__2_28

81. Phosphatidylglycerol transport via ABC system (n-C12:0, periplasm)
   ATP [cytosol] + H2O [cytosol] + Phosphatidylglycerol (didodecanoyl, n-C12:0) [cytosol] → ADP [cytosol] + H+ [cytosol] + Phosphate [cytosol] + Phosphatidylglycerol (didodecanoyl, n-C12:0) [periplasm]
   Genes: bin_15_operams__15_13 or bin_15_operams__1_322 or bin_15_operams__2_28

82. Phosphatidylglycerol transport via ABC system (n-C14:0, periplasm)
   ATP [cytosol] + H2O [cytosol] + Phosphatidylglycerol (ditetradecanoyl, n-C14:0) [cytosol] → ADP [cytosol] + H+ [cytosol] + Phosphate [cytosol] + Phosphatidylglycerol (ditetradecanoyl, n-C14:0) [periplasm]
   Genes: bin_15_operams__15_13 or bin_15_operams__1_322 or bin_15_operams__2_28

83. Phosphatidylglycerol transport via ABC system (n-C14:1, periplasm)
   ATP [cytosol] + H2O [cytosol] + Phosphatidylglycerol (ditetradec-7-enoyl, n-C14:1) [cytosol] → ADP [cytosol] + H+ [cytosol] + Phosphate [cytosol] + Phosphatidylglycerol (ditetradec-7-enoyl, n-C14:1) [periplasm]
   Genes: bin_15_operams__15_13 or bin_15_operams__1_322 or bin_15_operams__2_28

84. Phosphatidylglycerol transport via ABC system (n-C16:0, periplasm)
   ATP [cytosol] + H2O [cytosol] + Phosphatidylglycerol (dihexadecanoyl, n-C16:0) [cytosol] → ADP [cytosol] + H+ [cytosol] + Phosphate [cytosol] + Phosphatidylglycerol (dihexadecanoyl, n-C16:0) [periplasm]
   Genes: bin_15_operams__15_13 or bin_15_operams__1_322 or bin_15_operams__2_28

85. Phosphatidylglycerol transport via ABC system (n-C16:1, periplasm)
   ATP [cytosol] + H2O [cytosol] + Phosphatidylglycerol (dihexadec-9-enoyl, n-C16:1) [cytosol] → ADP [cytosol] + H+ [cytosol] + Phosphate [cytosol] + Phosphatidylglycerol (dihexadec-9-enoyl, n-C16:1) [periplasm]
   Genes: bin_15_operams__15_13 or bin_15_operams__1_322 or bin_15_operams__2_28

86. Phosphatidylglycerol transport via ABC system (n-C18:0, periplasm)
   ATP [cytosol] + H2O [cytosol] + Phosphatidylglycerol (dioctadecanoyl, n-C18:0) [cytosol] → ADP [cytosol] + H+ [cytosol] + Phosphate [cytosol] + Phosphatidylglycerol (dioctadecanoyl, n-C18:0) [periplasm]
   Genes: bin_15_operams__15_13 or bin_15_operams__1_322 or bin_15_operams__2_28

87. Phosphatidylglycerol transport via ABC system (n-C18:1, periplasm)
   ATP [cytosol] + H2O [cytosol] + Phosphatidylglycerol (dioctadec-11-enoyl, n-C18:1) [cytosol] → ADP [cytosol] + H+ [cytosol] + Phosphate [cytosol] + Phosphatidylglycerol (dioctadec-11-enoyl, n-C18:1) [periplasm]
   Genes: bin_15_operams__15_13 or bin_15_operams__1_322 or bin_15_operams__2_28

88. Phosphatidylglycerophosphate transport via ABC system (n-C12:0, periplasm)
   ATP [cytosol] + H2O [cytosol] + Phosphatidylglycerophosphate (didodecanoyl, n-C12:0) [cytosol] → ADP [cytosol] + H+ [cytosol] + Phosphate [cytosol] + Phosphatidylglycerophosphate (didodecanoyl, n-C12:0) [periplasm]
   Genes: bin_15_operams__15_13 or bin_15_operams__1_322 or bin_15_operams__2_28

89. Phosphatidylglycerophosphate transport via ABC system (n-C14:0, periplasm)
   ATP [cytosol] + H2O [cytosol] + Phosphatidylglycerophosphate (ditetradecanoyl, n-C14:0) [cytosol] → ADP [cytosol] + H+ [cytosol] + Phosphate [cytosol] + Phosphatidylglycerophosphate (ditetradecanoyl, n-C14:0) [periplasm]
   Genes: bin_15_operams__15_13 or bin_15_operams__1_322 or bin_15_operams__2_28

90. Phosphatidylglycerophosphate transport via ABC system (n-C14:1, periplasm)
   ATP [cytosol] + H2O [cytosol] + Phosphatidylglycerophosphate (ditetradec-7-enoyl, n-C14:1) [cytosol] → ADP [cytosol] + H+ [cytosol] + Phosphate [cytosol] + Phosphatidylglycerophosphate (ditetradec-7-enoyl, n-C14:1) [periplasm]
   Genes: bin_15_operams__15_13 or bin_15_operams__1_322 or bin_15_operams__2_28

91. Phosphatidylglycerophosphate transport via ABC system (n-C16:0, periplasm)
   ATP [cytosol] + H2O [cytosol] + Phosphatidylglycerophosphate (dihexadecanoyl, n-C16:0) [cytosol] → ADP [cytosol] + H+ [cytosol] + Phosphate [cytosol] + Phosphatidylglycerophosphate (dihexadecanoyl, n-C16:0) [periplasm]
   Genes: bin_15_operams__15_13 or bin_15_operams__1_322 or bin_15_operams__2_28

92. Phosphatidylglycerophosphate transport via ABC system (n-C16:1, periplasm)
   ATP [cytosol] + H2O [cytosol] + Phosphatidylglycerophosphate (dihexadec-9-enoyl, n-C16:1) [cytosol] → ADP [cytosol] + H+ [cytosol] + Phosphate [cytosol] + Phosphatidylglycerophosphate (dihexadec-9-enoyl, n-C16:1) [periplasm]
   Genes: bin_15_operams__15_13 or bin_15_operams__1_322 or bin_15_operams__2_28

93. Phosphatidylglycerophosphate transport via ABC system (n-C18:0, periplasm)
   ATP [cytosol] + H2O [cytosol] + Phosphatidylglycerophosphate (dioctadecanoyl, n-C18:0) [cytosol] → ADP [cytosol] + H+ [cytosol] + Phosphate [cytosol] + Phosphatidylglycerophosphate (dioctadecanoyl, n-C18:0) [periplasm]
   Genes: bin_15_operams__15_13 or bin_15_operams__1_322 or bin_15_operams__2_28

94. Phosphatidylglycerophosphate transport via ABC system (n-C18:1, periplasm)
   ATP [cytosol] + H2O [cytosol] + Phosphatidylglycerophosphate (dioctadec-11-enoyl, n-C18:1) [cytosol] → ADP [cytosol] + H+ [cytosol] + Phosphate [cytosol] + Phosphatidylglycerophosphate (dioctadec-11-enoyl, n-C18:1) [periplasm]
   Genes: bin_15_operams__15_13 or bin_15_operams__1_322 or bin_15_operams__2_28

95. Protoheme transport via ABC system (periplasm), EC 3.6.3.41
   ATP [cytosol] + H2O [cytosol] + Protoheme [cytosol] → ADP [cytosol] + H+ [cytosol] + Phosphate [cytosol] + Protoheme [periplasm]
   Genes: bin_15_operams__27_108 and bin_15_operams__5_30

96. L-phenylalanine reversible transport via proton symport (periplasm)
   H+ [periplasm] + L-Phenylalanine [periplasm] ⇌ H+ [cytosol] + L-Phenylalanine [cytosol]
   Genes: bin_15_operams__1_90

97. Inorganic diphosphatase (one proton translocation) (periplasm), EC 3.6.1.1
   H2O [cytosol] + Diphosphate [cytosol] → 2 Phosphate [cytosol] + H+ [periplasm]
   Genes: bin_15_operams__27_226

98. Na+/Propionate symporter (periplasm)
   Sodium [periplasm] + Propionate (n-C3:0) [periplasm] → Sodium [cytosol] + Propionate (n-C3:0) [cytosol]

99. L-proline transport via ABC system (periplasm)
   ATP [cytosol] + H2O [cytosol] + L-Proline [periplasm] → ADP [cytosol] + H+ [cytosol] + Phosphate [cytosol] + L-Proline [cytosol]
   Genes: bin_15_operams__1_313

100. Putrescine transport via ABC system (periplasm), EC 3.6.3.31
   ATP [cytosol] + H2O [cytosol] + Putrescine [periplasm] → ADP [cytosol] + H+ [cytosol] + Phosphate [cytosol] + Putrescine [cytosol]
   Genes: bin_15_operams__13_55 or bin_15_operams__3_198 or (bin_15_operams__13_52 and bin_15_operams__13_53 and bin_15_operams__13_55) or (bin_15_operams__13_52 and bin_15_operams__13_53 and bin_15_operams__2_250)

101. D-ribose transport via ABC system (periplasm), EC 3.6.3.17
   ATP [cytosol] + H2O [cytosol] + D-Ribose [periplasm] → ADP [cytosol] + H+ [cytosol] + Phosphate [cytosol] + D-Ribose [cytosol]
   Genes: bin_15_operams__11_16 or bin_15_operams__1_54 or bin_15_operams__3_155 or bin_15_operams__3_66 or bin_15_operams__5_171 or bin_15_operams__5_26

102. Salmochelin S4 transport via ABC system periplasm
   ATP [cytosol] + H2O [cytosol] + Salmochelin-S4 [cytosol] → ADP [cytosol] + H+ [cytosol] + Phosphate [cytosol] + Salmochelin-S4 [periplasm]
   Genes: bin_15_operams__8_1

103. Sulfite transport via ABC system (periplasm)
   ATP [cytosol] + H2O [cytosol] + Sulfite [periplasm] → ADP [cytosol] + H+ [cytosol] + Phosphate [cytosol] + Sulfite [cytosol]
   Genes: bin_15_operams__3_198

104. Spermidine transport via ABC system (periplasm), EC 3.6.3.31
   ATP [cytosol] + H2O [cytosol] + Spermidine [periplasm] → ADP [cytosol] + H+ [cytosol] + Phosphate [cytosol] + Spermidine [cytosol]
   Genes: bin_15_operams__13_55 or bin_15_operams__3_198 or (bin_15_operams__13_52 and bin_15_operams__13_53 and bin_15_operams__13_55) or (bin_15_operams__13_52 and bin_15_operams__13_53 and bin_15_operams__2_250)

105. L-threonine transport via ABC system (periplasm)
   ATP [cytosol] + H2O [cytosol] + L-Threonine [periplasm] → ADP [cytosol] + H+ [cytosol] + Phosphate [cytosol] + L-Threonine [cytosol]
   Genes: bin_15_operams__14_34 or (bin_15_operams__14_34 and bin_15_operams__14_35)

106. L-tryptophan reversible transport via proton symport (periplasm)
   H+ [periplasm] + L-Tryptophan [periplasm] ⇌ H+ [cytosol] + L-Tryptophan [cytosol]
   Genes: bin_15_operams__1_90

107. L-tyrosine reversible transport via proton symport (periplasm)
   H+ [periplasm] + L-Tyrosine [periplasm] ⇌ H+ [cytosol] + L-Tyrosine [cytosol]
   Genes: bin_15_operams__1_90

108. L-valine transport via ABC system (periplasm)
   ATP [cytosol] + H2O [cytosol] + L-Valine [periplasm] → ADP [cytosol] + H+ [cytosol] + Phosphate [cytosol] + L-Valine [cytosol]
   Genes: bin_15_operams__14_34 or bin_15_operams__14_36 or bin_15_operams__1_313 or (bin_15_operams__14_34 and bin_15_operams__14_35) or (bin_15_operams__14_34 and bin_15_operams__2_250)

109. L-valine reversible transport via proton symport (periplasm)
   H+ [periplasm] + L-Valine [periplasm] ⇌ H+ [cytosol] + L-Valine [cytosol]
   Genes: bin_15_operams__27_274

110. L-xylulose transport in via proton symport (periplasm)
   H+ [periplasm] + L-Xylulose [periplasm] → H+ [cytosol] + L-Xylulose [cytosol]

111. Zinc transport out via antiport (periplasm)
   Zinc [cytosol] + H+ [periplasm] + Potassium [periplasm] → H+ [cytosol] + Potassium [cytosol] + Zinc [periplasm]
   Genes: bin_15_operams__29_6 and bin_15_operams__8_103

112. L-cysteine export via ABC system (cytoplasm to periplasm), EC 3.6.3.21
   ATP [cytosol] + L-Cysteine [cytosol] + H2O [cytosol] → ADP [cytosol] + H+ [cytosol] + Phosphate [cytosol] + L-Cysteine [periplasm]
   Genes: bin_15_operams__8_3

113. L-cysteine uptake via ABC system (periplasm), EC 3.6.3.21
   ATP [cytosol] + H2O [cytosol] + L-Cysteine [periplasm] → ADP [cytosol] + L-Cysteine [cytosol] + H+ [cytosol] + Phosphate [cytosol]
   Genes: bin_15_operams__15_21 and bin_15_operams__1_311

114. L-cysteine export via facilitated transport
   L-Cysteine [cytosol] → L-Cysteine [periplasm]
   Genes: bin_15_operams__7_56

115. D-arabinose transport via ABC system (periplasm)
   ATP [cytosol] + H2O [cytosol] + D Arabinose [periplasm] → ADP [cytosol] + H+ [cytosol] + Phosphate [cytosol] + D Arabinose [cytosol]

116. D-arabinose transport via proton antiport (periplasm)
   H+ [periplasm] + D Arabinose [cytosol] → H+ [cytosol] + D Arabinose [periplasm]
   Genes: bin_15_operams__5_196

117. Iron (II) transport via ABC system (GTP) (periplasm)
   GTP [cytosol] + H2O [cytosol] + Fe2+ [periplasm] → Fe2+ [cytosol] + GDP [cytosol] + H+ [cytosol] + Phosphate [cytosol]
   Genes: bin_15_operams__1_278

118. Iron(II) transport out via antiport (periplasm)
   Fe2+ [cytosol] + H+ [periplasm] + Potassium [periplasm] → H+ [cytosol] + Potassium [cytosol] + Fe2+ [periplasm]
   Genes: bin_15_operams__29_6 and bin_15_operams__8_103

119. L-lysine transport via ABC system (periplasm), EC 3.6.3.21
   ATP [cytosol] + H2O [cytosol] + L-Lysine [periplasm] → ADP [cytosol] + H+ [cytosol] + L-Lysine [cytosol] + Phosphate [cytosol]
   Genes: bin_15_operams__15_21 or bin_15_operams__1_311

120. L-lysine transport out via proton antiport (cytoplasm to periplasm)
   L-Lysine [cytosol] + H+ [periplasm] → H+ [cytosol] + L-Lysine [periplasm]
   Genes: bin_15_operams__18_25

Genes: bin_15_operams__2_113, bin_15_operams__1_328, bin_15_operams__18_15, bin_15_operams__27_329, bin_15_operams__16_66, bin_15_operams__18_12, bin_15_operams__15_21, bin_15_operams__1_311, bin_15_operams__1_312, bin_15_operams__1_313, bin_15_operams__2_180, bin_15_operams__29_6, bin_15_operams__8_103, bin_15_operams__3_198, bin_15_operams__15_67, bin_15_operams__8_3, bin_15_operams__7_56, bin_15_operams__5_196, bin_15_operams__1_278, bin_15_operams__2_224, bin_15_operams__10_61, bin_15_operams__13_67, bin_15_operams__2_183, bin_15_operams__6_106, bin_15_operams__5_26, bin_15_operams__1_186, bin_15_operams__5_157, bin_15_operams__11_61, bin_15_operams__2_66, bin_15_operams__14_34, bin_15_operams__14_36, bin_15_operams__14_35, bin_15_operams__2_250, bin_15_operams__15_13, bin_15_operams__1_322, bin_15_operams__2_28, bin_15_operams__18_25, bin_15_operams__1_74, bin_15_operams__2_65, bin_15_operams__8_105, bin_15_operams__7_100, bin_15_operams__7_101, bin_15_operams__16_55, bin_15_operams__27_108, bin_15_operams__5_30, bin_15_operams__1_90, bin_15_operams__27_226, bin_15_operams__13_55, bin_15_operams__13_52, bin_15_operams__13_53, bin_15_operams__11_16, bin_15_operams__1_54, bin_15_operams__3_155, bin_15_operams__3_66, bin_15_operams__5_171, bin_15_operams__8_1, bin_15_operams__27_274